Pathway: Galactose metabolism - Blautia producta
KEGG pathway bpro00052
Organism: Blautia producta (Prokaryotes > Bacteria > Clostridia > Blautia)
Projected from a reference pathway through KEGG orthologs, so not all of it need apply to this organism.
Class: Metabolism > Carbohydrate metabolism

Galactose degradation, Leloir pathway, galactose => alpha-D-glucose-1P (module M00632, complete in this genome)
1) D-Galactose <=> alpha-D-Galactose (R10619, EC 5.1.3.3). Catalysed by aldose 1-epimerase: mro (PMF13cell1_03628).
2) alpha-D-Galactose => alpha-D-Galactose 1-phosphate. ATP + alpha-D-Galactose <=> ADP + alpha-D-Galactose 1-phosphate (R01092, EC 2.7.1.6). Catalysed by galactokinase: galK_1 (PMF13cell1_00625), galK_2 (PMF13cell1_01184), galK_3 (PMF13cell1_04381).
3) alpha-D-Galactose 1-phosphate + UDP-glucose <=> UDP-alpha-D-galactose + D-Glucose 1-phosphate. UDP-glucose + alpha-D-Galactose 1-phosphate <=> D-Glucose 1-phosphate + UDP-alpha-D-galactose (R00955, EC 2.7.7.12). Catalysed by UDPglucose--hexose-1-phosphate uridylyltransferase: galT (PMF13cell1_04380).
4) UDP-alpha-D-galactose <=> UDP-glucose. UDP-glucose <=> UDP-alpha-D-galactose (R00291, EC 5.1.3.2). Catalysed by UDP-glucose 4-epimerase: lnpD (PMF13cell1_05339).

Further reactions
* UDP-alpha-D-galactose <=> UDP-alpha-D-galactofuranose (R00505, EC 5.4.99.9). Catalysed by UDP-galactopyranose mutase: glf (PMF13cell1_04986).
* D-Tagatose 6-phosphate <=> D-Tagatose 1,6-bisphosphate. D-Tagatose 6-phosphate + ATP <=> D-Tagatose 1,6-bisphosphate + ADP (R03236, EC 2.7.1.11). Catalysed by 6-phosphofructokinase 1: pfkA (PMF13cell1_00586); ATP-dependent phosphofructokinase / diphosphate-dependent phosphofructokinase: pfp_1 (PMF13cell1_00233), pfp_2 (PMF13cell1_03252).
* D-Tagatose 1,6-bisphosphate <=> Glycerone phosphate + D-Glyceraldehyde 3-phosphate (R01069, EC 4.1.2.40). Catalysed by tagatose 1,6-diphosphate aldolase GatY/KbaY: fba_3 (PMF13cell1_02662).
* D-Tagatose 6-phosphate <=> D-Tagatose 1,6-bisphosphate. CTP + D-Tagatose 6-phosphate <=> CDP + D-Tagatose 1,6-bisphosphate (R03237, EC 2.7.1.11). Catalysed by 6-phosphofructokinase 1: pfkA.
* D-Tagatose 6-phosphate <=> D-Tagatose 1,6-bisphosphate. UTP + D-Tagatose 6-phosphate <=> UDP + D-Tagatose 1,6-bisphosphate (R03238, EC 2.7.1.11). Catalysed by 6-phosphofructokinase 1: pfkA.
* D-Tagatose 6-phosphate <=> D-Tagatose 1,6-bisphosphate. ITP + D-Tagatose 6-phosphate <=> IDP + D-Tagatose 1,6-bisphosphate (R03239, EC 2.7.1.11). Catalysed by 6-phosphofructokinase 1: pfkA.
* D-Galactose <=> D-Tagatose (R13545, EC 5.3.1.4). Catalysed by L-arabinose isomerase: araA (PMF13cell1_01934).
* Lactose => alpha-D-Glucose + D-Galactose. Lactose + H2O <=> alpha-D-Glucose + D-Galactose (R01678, EC 3.2.1.23). Catalysed by beta-galactosidase: PMF13cell1_00861; evolved beta-galactosidase subunit alpha: ebgA_1 (PMF13cell1_00265).
* alpha-D-Glucose <=> alpha-D-Glucose 6-phosphate. ATP + alpha-D-Glucose <=> ADP + alpha-D-Glucose 6-phosphate (R01786, EC 2.7.1.2). Catalysed by glucokinase: glcK_1 (PMF13cell1_00799), glcK_3 (PMF13cell1_04845), glcK_4 (PMF13cell1_05332).
* Galactan => D-Galactose. Galactan + H2O <=> D-Galactose + Galactan (R01105, EC 3.2.1.23). Catalysed by beta-galactosidase: PMF13cell1_00861; beta-galactosidase: bgaP (PMF13cell1_00917), bgaA_1 (PMF13cell1_01319), bgaA_2 (PMF13cell1_01696), bgaB (PMF13cell1_02741), bgaA_3 (PMF13cell1_02786), lacZ_3 (PMF13cell1_04078).
* alpha-D-Galactosyl-(1->3)-1D-myo-inositol <=> D-Galactose + myo-Inositol. alpha-D-Galactosyl-(1->3)-1D-myo-inositol + H2O <=> myo-Inositol + D-Galactose (R01194, EC 3.2.1.22). Catalysed by alpha-galactosidase: melA_1 (PMF13cell1_00611), melA_3 (PMF13cell1_01199); alpha-galactosidase: rafA_3 (PMF13cell1_01656).
* Raffinose => Sucrose. Raffinose + H2O <=> D-Galactose + Sucrose (R01103, EC 3.2.1.22). Catalysed by alpha-galactosidase: melA_1, melA_3; alpha-galactosidase: rafA_3.
* Sucrose => D-Glucose + D-Fructose. Sucrose + H2O <=> D-Fructose + D-Glucose (R00801, EC 3.2.1.10, 3.2.1.26). Catalysed by oligo-1,6-glucosidase: malL_1 (PMF13cell1_00704), malL_2 (PMF13cell1_01641), malL_3 (PMF13cell1_05051); beta-fructofuranosidase: bfrA_2 (PMF13cell1_04826), bfrA_3 (PMF13cell1_05059).
* Raffinose => Melibiose. Raffinose + H2O <=> Melibiose + D-Fructose (R02410, EC 3.2.1.26). Catalysed by beta-fructofuranosidase: bfrA_2, bfrA_3.
* Melibiose => D-Galactose + D-Glucose. Melibiose + H2O <=> D-Galactose + D-Glucose (R01101, EC 3.2.1.22). Catalysed by alpha-galactosidase: melA_1, melA_3; alpha-galactosidase: rafA_3.
* Stachyose => D-Galactose + Raffinose. Stachyose + H2O <=> Raffinose + D-Galactose (R03634, EC 3.2.1.22). Catalysed by alpha-galactosidase: melA_1, melA_3; alpha-galactosidase: rafA_3.
* Stachyose => D-Gal alpha 1->6D-Gal alpha 1->6D-Glucose. Stachyose + H2O <=> D-Gal alpha 1->6D-Gal alpha 1->6D-Glucose + D-Fructose (R03635, EC 3.2.1.26). Catalysed by beta-fructofuranosidase: bfrA_2, bfrA_3.
* D-Gal alpha 1->6D-Gal alpha 1->6D-Glucose => Melibiose + D-Galactose. D-Gal alpha 1->6D-Gal alpha 1->6D-Glucose + H2O <=> D-Galactose + Melibiose (R05549, EC 3.2.1.22). Catalysed by alpha-galactosidase: melA_1, melA_3; alpha-galactosidase: rafA_3.
* D-Glucose 1-phosphate <=> alpha-D-Glucose 6-phosphate (R00959, EC 5.4.2.2). Catalysed by phosphoglucomutase: pgcA (PMF13cell1_02484); phosphomannomutase / phosphoglucomutase: algC (PMF13cell1_03479).
* 3-beta-D-Galactosyl-sn-glycerol <=> Glycerol + D-Galactose. 3-beta-D-Galactosyl-sn-glycerol + H2O <=> D-Galactose + Glycerol (R01104, EC 3.2.1.22). Catalysed by alpha-galactosidase: melA_1, melA_3; alpha-galactosidase: rafA_3.
* Epimelibiose <=> D-Mannose + D-Galactose. Epimelibiose + H2O <=> D-Mannose + D-Galactose (R01329, EC 3.2.1.22). Catalysed by alpha-galactosidase: melA_1, melA_3; alpha-galactosidase: rafA_3.
* Melibiitol <=> D-Sorbitol + D-Galactose. Melibiitol + H2O <=> D-Sorbitol + D-Galactose (R02926, EC 3.2.1.22). Catalysed by alpha-galactosidase: melA_1, melA_3; alpha-galactosidase: rafA_3.

Modules complete in this genome
* Galactose degradation, Leloir pathway, galactose => alpha-D-glucose-1P (M00632)
* UDP-Gal biosynthesis, Gal => UDP-Gal (M00554)
* UDP-Galf biosynthesis, UDP-Glc => UDP-Galf (M01004)
